Cardiolipin Biosynthesis CL(10:0/i-12:0/i-12:0/i-24:0) (SMP0180452)

Organism: Homo sapiens
Category: Metabolite Pathway / Metabolic

Description
Cardiolipin (CL) is an important component of the inner mitochondrial membrane where it constitutes about 20% of the total lipid composition. It is essential for the optimal function of numerous enzymes that are involved in mitochondrial energy metabolism (Wikipedia). Cardiolipin biosynthesis occurs mainly in the mitochondria, but there also exists an alternative synthesis route for CDP-diacylglycerol that takes place in the endoplasmic reticulum. This second route may supplement this pathway. All membrane-localized enzymes are coloured dark green in the image. First, dihydroxyacetone phosphate (or glycerone phosphate) from glycolysis is used by the cytosolic enzyme glycerol-3-phosphate dehydrogenase [NAD(+)] to synthesize sn-glycerol 3-phosphate. Second, the mitochondrial outer membrane enzyme glycerol-3-phosphate acyltransferase esterifies an acyl-group to the sn-1 position of sn-glycerol 3-phosphate to form 1-acyl-sn-glycerol 3-phosphate (lysophosphatidic acid or LPA). Third, the enzyme 1-acyl-sn-glycerol-3-phosphate acyltransferase converts LPA into phosphatidic acid (PA or 1,2-diacyl-sn-glycerol 3-phosphate) by esterifying an acyl-group to the sn-2 position of the glycerol backbone. PA is then transferred to the inner mitochondrial membrane to continue cardiolipin synthesis. Fourth, magnesium-dependent phosphatidate cytidylyltransferase catalyzes the conversion of PA into CDP-diacylglycerol. Fifth, CDP-diacylglycerol--glycerol-3-phosphate 3-phosphatidyltransferase synthesizes phosphatidylglycerophosphate (PGP). Sixth, phosphatidylglycerophosphatase and protein-tyrosine phosphatase dephosphorylates PGP to form phosphatidylglycerol (PG). Last, cardiolipin synthase catalyzes the synthesis of cardiolipin by transferring a phosphatidyl group from a second CDP-diacylglycerol to PG. It requires a divalent metal cation cofactor.

Reactions among these elements
1. Dihydroxyacetone phosphate + NADH => Glycerol 3-phosphate + NAD; catalysed by Glycerol-3-phosphate dehydrogenase [NAD(+)], cytoplasmic (GPD1)
2. Decanoyl-CoA + Glycerol 3-phosphate => Coenzyme A + LysoPA(10:0/0:0); catalysed by Glycerol-3-phosphate acyltransferase (GPAM), glycerol-3-phosphate acyltransferase
3. LysoPA(10:0/0:0) + Isododecanoyl-CoA => Coenzyme A + PA(10:0/i-12:0); catalysed by 1-Acyl-sn-glycerol-3-phosphate acyltransferase epsilon

Proteins
Glycerol-3-phosphate dehydrogenase [NAD(+)], cytoplasmic (GPD1, P21695); 1-Acyl-sn-glycerol-3-phosphate acyltransferase epsilon (AGPAT5, Q9NUQ2); Phosphatidate cytidylyltransferase 2 (CDS2, O95674); CDP-diacylglycerol--glycerol-3-phosphate 3-phosphatidyltransferase, mitochondrial (PGS1, Q32NB8); Phosphatidylglycerophosphatase and protein-tyrosine phosphatase 1 (PTPMT1, Q8WUK0); Cardiolipin synthase (CRLS1, Q9UJA2); Glycerol-3-phosphate acyltransferase

Genes in the diagram
GPAM

Metabolites
CDP-DG(i-12:0/i-24:0); Coenzyme A; Cytidine monophosphate; Cytidine triphosphate; Decanoyl-CoA; Dihydroxyacetone phosphate; Glycerol 3-phosphate; Hydrogen Ion; Isododecanoyl-CoA; LysoPA(10:0/0:0); NAD; NADH; PA(10:0/i-12:0); PG(16:0/16:0); Phosphate; Pyrophosphate; Water

References
PMID 16678169, PMID 21173190, PMID 22409430, PMID 18238778, PMID 24549054, PMID 7772607, PMID 14702039, PMID 17974005